Pathway: Sulfur cycle - Mycolicibacter terrae
KEGG pathway mter01320
Organism: Mycolicibacter terrae (Prokaryotes > Bacteria > Actinomycetota > Mycolicibacter)
Genes are placed on KEGG's reference pathway by orthology. The organism may not use every step.
Class: Pathway map

## Assimilatory sulfate reduction, sulfate => H2S (module M00176, complete in this genome)
1. Sulfate => Adenylyl sulfate. ATP + Sulfate <=> Diphosphate + Adenylyl sulfate (R00529, EC 2.7.7.4). Catalysed by bifunctional enzyme CysN/CysC: cysN (4434518_01201); sulfate adenylyltransferase subunit 2: cysD (4434518_01200).
2. Adenylyl sulfate => 3'-Phosphoadenylyl sulfate. ATP + Adenylyl sulfate <=> ADP + 3'-Phosphoadenylyl sulfate (R00509, EC 2.7.1.25). Catalysed by bifunctional enzyme CysN/CysC: cysN.
3. 3'-Phosphoadenylyl sulfate => Sulfite. Thioredoxin + 3'-Phosphoadenylyl sulfate <=> Thioredoxin disulfide + Sulfite + Adenosine 3',5'-bisphosphate (R02021, EC 1.8.4.8). Catalysed by phosphoadenosine phosphosulfate reductase: cysH (4434518_01414).
4. Sulfite => Hydrogen sulfide. Hydrogen sulfide + 6 Oxidized ferredoxin + 3 H2O <=> Sulfite + 6 Reduced ferredoxin + 6 H+ (R00859, EC 1.8.7.1). Catalysed by sulfite reductase (ferredoxin): nirA_2 (4434518_01415).

## Further reactions
Hydrogen sulfide => L-Cysteine. O-Acetyl-L-serine + Hydrogen sulfide <=> L-Cysteine + Acetate (R00897, EC 2.5.1.47). Catalysed by cysteine synthase: cysK1 (4434518_01584).

## Modules complete in this genome
Cysteine biosynthesis, serine => cysteine (M00021)
Assimilatory sulfate reduction, sulfate => H2S (M00176)
